miBC2022_Adlercreutzia_agrestimuris_DSM109821-draft (thh32/MiMiC2): methylerythritol phosphate pathway I
Organism: an organism or community that the file does not name
8 reactions and 4 genes.

reaction | equation | compartment | EC | gene rule | PMID
rxn03909_c0: 1-Deoxy-D-xylulose-5-phosphate pyruvate-lyase (carboxylating) | Pyruvate + H+ + Glyceraldehyde3-phosphate → CO2 + 1-deoxy-D-xylulose5-phosphate | cytosol | 2.2.1.7, 4.1.3.37 | NODE_2_length_567955_cov_523.335866_95842_97722 | -
rxn03958_c0: 1-Deoxy-D-xylulose-5-phosphate isomeroreductase | NADP + 2-C-methyl-D-erythritol4-phosphate ⇌ H+ + NADPH + 1-deoxy-D-xylulose5-phosphate | cytosol | 1.1.1.267 | NODE_1_length_816679_cov_539.332728_298360_297122 | -
rxn05293_c0: 2C-methyl-D-erythritol 2,4 cyclodiphosphate dehydratase | H+ + NADH + 2-C-methyl-D-erythritol2-4-cyclodiphosphate → H2O + NAD + 1-Hydroxy-2-methyl-2-butenyl 4-diphosphate | cytosol | 1.17.7.3 | NODE_1_length_816679_cov_539.332728_294785_293760 | -
rxn04113_c0: isopentenyl-diphosphate:NAD(P)+ oxidoreductase | H+ + NADPH + 1-Hydroxy-2-methyl-2-butenyl 4-diphosphate → H2O + NADP + Isopentenyldiphosphate | cytosol | 1.17.7.4, 1.17.1.2 | NODE_5_length_122310_cov_510.707076_80773_79958 | -
rxn04996_c0: dimethyallyl diphosphate:NADP+ oxidoreductase | H+ + NADPH + 1-Hydroxy-2-methyl-2-butenyl 4-diphosphate → H2O + NADP + DMAPP | cytosol | 1.17.7.4, 1.17.1.2 | NODE_5_length_122310_cov_510.707076_80773_79958 | -
rxn08352_c0: 1-hydroxy-2-methyl-2-(E)-butenyl 4-diphosphate reductase (dmpp) | H2O + NAD + DMAPP → H+ + NADH + 1-Hydroxy-2-methyl-2-butenyl 4-diphosphate | cytosol | 1.17.7.4, 1.17.1.2 | NODE_5_length_122310_cov_510.707076_80773_79958 | -
rxn08756_c0: isopentenyl-diphosphate:NAD+ oxidoreductase | H+ + NADH + 1-Hydroxy-2-methyl-2-butenyl 4-diphosphate → H2O + NAD + Isopentenyldiphosphate | cytosol | 1.17.7.4, 1.17.1.2 | NODE_5_length_122310_cov_510.707076_80773_79958 | -
rxn26477_c0: (E)-4-hydroxy-3-methylbut-2-enyl-diphosphate synthase | 2 H+ + 2-C-methyl-D-erythritol2-4-cyclodiphosphate + 2 Reducedferredoxin → H2O + 1-Hydroxy-2-methyl-2-butenyl 4-diphosphate + 2 Oxidizedferredoxin | cytosol | 1.17.7.3 | NODE_1_length_816679_cov_539.332728_294785_293760 | -